Path2Models BMID000000141015: Starch and sucrose metabolism
Organism: Shewanella sp. (strain MR-4)
20 reactions and 29 genes.
The model assigns no subsystems; reactions are grouped by the KEGG pathway of their KEGG reaction, so a group may be only a fragment of its pathway. Arrows are two-way because the pipeline did not curate directions.

reaction | equation | compartment | EC | gene rule | PMID
alpha-D-Glucose 6-phosphate ketol-isomerase | beta-D-fructofuranose 6-phosphate(2-) ⇌ alpha-D-glucose 6-phosphate(2-) | intracellular | 5.3.1.9 | Shewmr4_2968 or MetaCyc_GI2N_3086_MONOMER | -
alpha-D-Glucose 1-phosphate 1,6-phosphomutase | alpha-D-glucose 6-phosphate(2-) ⇌ alpha-D-glucose 1-phosphate(2-) | intracellular | 5.4.2.10, 5.4.2.2, 5.4.2.5, 5.4.2.6, 5.4.2.8 | Shewmr4_2031 or MetaCyc_GI2N_1383_MONOMER or MetaCyc_GI2N_2656_MONOMER or MetaCyc_GI2N_2123_MONOMER | -
UTP:alpha-D-glucose-1-phosphate uridylyltransferase | H(+) + diphosphate(3-) + UDP-D-glucose(2-) ⇌ H(+) + UTP (3-) + alpha-D-glucose 1-phosphate(2-) | intracellular | 2.7.7.9 | Shewmr4_2608 or MetaCyc_GI2N_2723_MONOMER | -
UDP-glucose glucophosphohydrolase | H2O + UDP-D-glucose(2-) ⇌ 2 H(+) + UMP(2-) + alpha-D-glucose 1-phosphate(2-) | intracellular | 3.6.1.45, 3.6.1.8, 3.6.1.9 | Shewmr4_1113 | -
ATP:alpha-D-glucose-1-phosphate adenylyltransferase | H(+) + ATP + alpha-D-glucose 1-phosphate(2-) ⇌ diphosphate(3-) + ADP-D-glucose | intracellular | 2.7.7.27 | Shewmr4_2755 or MetaCyc_GI2N_2871_MONOMER | -
ADP-glucose:1,4-alpha-D-glucan 4-alpha-D-glucosyltransferase | linear maltodextrin + ADP ⇌ ADP-D-glucose + linear maltodextrin | intracellular | 2.4.1.21 | Shewmr4_2754 | -
1,4-alpha-D-Glucan:1,4-alpha-D-glucan 6-alpha-D-(1,4-alpha-D-glucano)-transferase | linear maltodextrin ⇌ starch | intracellular | 2.4.1.18 | Shewmr4_2758 | -
1,4-alpha-D-Glucan glucohydrolase | starch + H2O ⇌ starch + alpha-D-glucose | intracellular | 3.2.1.10, 3.2.1.3 | Shewmr4_1869 | -
1,4-alpha-D-Glucan:orthophosphate alpha-D-glucosyltransferase | linear maltodextrin + alpha-D-glucose 1-phosphate(2-) ⇌ starch + phosphate | intracellular | 2.4.1.1 | Shewmr4_2756 | -
R09995 | alpha,alpha-trehalose ⇌ starch | intracellular | - | Shewmr4_2757 | -
sucrose alpha-glucohydrolase | sucrose + H2O ⇌ beta-D-fructofuranose + alpha-D-glucose | intracellular | 3.2.1.20, 3.2.1.21, 3.2.1.22, 3.2.1.26, 3.2.1.48 | Shewmr4_1876 or Shewmr4_2133 | -
maltose glucohydrolase | maltose + H2O ⇌ 2 alpha-D-glucose | intracellular | 3.2.1.20 | Shewmr4_1876 or Shewmr4_2133 or Shewmr4_2759 | -
ATP:D-fructose 6-phosphotransferase | H(+) + ADP + beta-D-fructofuranose 6-phosphate(2-) ⇌ beta-D-fructofuranose + ATP | intracellular | 2.7.1.1, 2.7.1.4 | Shewmr4_0067 | -
sucrose:phosphate alpha-D-glucosyltransferase | sucrose + phosphate ⇌ beta-D-fructofuranose + alpha-D-glucose 1-phosphate(2-) | intracellular | 2.4.1.7 | Shewmr4_0064 or MetaCyc_GI2N_68_MONOMER | -
1,4-alpha-D-Glucan:1,4-alpha-D-glucan 4-alpha-D-glycosyltransferase | maltose ⇌ D-glucopyranose + linear maltodextrin | intracellular | 2.4.1.25 | Shewmr4_2759 or Shewmr4_1876 or Shewmr4_2133 | -
UDP-glucose:NAD+ 6-oxidoreductase | H2O + UDP-D-glucose(2-) + 2 NAD(+) ⇌ 3 H(+) + 2 NADH(2-) + UDP-alpha-D-glucuronate(3-) | intracellular | 1.1.1.22 | Shewmr4_1330 or Shewmr4_3885 or MetaCyc_GI2N_4023_MONOMER or MetaCyc_GI2N_1384_MONOMER | -
UDP-glucuronate 4-epimerase | UDP-alpha-D-galacturonate ⇌ UDP-alpha-D-glucuronate(3-) | intracellular | 5.1.3.6 | Shewmr4_3886 | -
R02780 | 2 H(+) + alpha,alpha-trehalose 6-phosphate(2-) + Protein histidine ⇌ alpha,alpha-trehalose + Protein N(pi)-phospho-L-histidine | intracellular | 2.7.1.69 | Shewmr4_1763 | -
Protein-N(pai)-phosphohistidine:sugar N(pai)-phosphotransferase | 2 H(+) + maltose 6'-phosphate(2-) + Protein histidine ⇌ maltose + Protein N(pi)-phospho-L-histidine | intracellular | 2.7.1.69 | Shewmr4_1763 | -
beta-D-Glucose 1-phosphate 1,6-phosphomutase | beta-D-glucose 1-phosphate(2-) ⇌ beta-D-glucose 6-phosphate(2-) | intracellular | 5.4.2.6 | MetaCyc_GI2N_2069_MONOMER | -